1290428.3 (emmamglass/Bacterial_Pathogens_GENRE_Database): Folate biosynthesis
Organism: Rickettsia prowazekii str. Breinl
11 reactions and 5 genes.
The model file names no subsystems; reactions are grouped by the subsystem or pathway that their identifiers have in BiGG, VMH, KEGG or MetaCyc, so a group may be only a fragment of its pathway.
Identifiers like rpr:RP694 are KEGG genes, often of other species, which seem to stand in for this genome's matching genes.

1. 7-carboxy-7-carbaguanine:ammonia ligase (ADP-forming) (rxn16824_c), EC 6.3.4.20
   2-amino-4-oxo-4,7-dihydro-3H-pyrrolo[2,3-d]pyrimidine-5-carboxylate + ATP + NH3 => 7-Cyano-7-deazaguanine + H2O + ADP + Phosphate + H+  (cytosol)
   Genes: rpr:RP694

2. 7-Aminomethyl-7-Carbaguanine:Nadp+ Oxidoreductase (rxn07436_c), EC 1.7.1.13
   2 NADP + Base Q <=> 7-Cyano-7-deazaguanine + 2 NADPH + 3 H+  (cytosol)
   Genes: rpr:RP072

3. Folylpolyglutamate synthase (rxn30129_c), EC 6.3.2.17
   ATP + L-Glutamate + Tetrahydrofolate <=> THF-L-glutamate + ADP + Phosphate + H+  (cytosol)
   Genes: rpr:RP536

4. Tetrahydrofolyl-[Glu](n):L-glutamate gamma-ligase (ADP-forming) (rxn15454_c), EC 6.3.2.17
   ATP + L-Glutamate <=> ADP + Phosphate + THF-L-glutamate  (cytosol)
   Genes: rpr:RP536

5. 7,8-dihydrofolate synthetase (rxn19488_c), EC 6.3.2.12, 6.3.2.17
   Dihydropteroate + ATP + L-Glutamate => Dihydrofolate + ADP + Phosphate + H+  (cytosol)
   Genes: rpr:RP536

6. Gtp 8,9-Hydrolase (rxn00302_c), EC 3.5.4.16
   H2O + GTP => Formamidopyrimidine nucleoside triphosphate + H+  (cytosol)
   Genes: rpr:RP383

7. Formamidopyrimidine Nucleoside Triphosphate Amidohydrolase (rxn03419_c), EC 3.5.4.16
   H2O + Formamidopyrimidine nucleoside triphosphate <=> 2,5-Diaminopyrimidine nucleoside triphosphate + Formate + H+  (cytosol)
   Genes: rpr:RP383

8. 2,5-Diaminopyrimidine Nucleoside Triphosphate Mutase (rxn03421_c), EC 3.5.4.16
   2,5-Diaminopyrimidine nucleoside triphosphate <=> 2,5-Diamino-6-(5'-triphosphoryl-3',4'-trihydroxy-2'-oxopentyl)- amino-4-oxopyrimidine  (cytosol)
   Genes: rpr:RP383

9. 2-Amino-4-Hydroxy-6-(Erythro-1,2,3-Trihydroxypropyl) Dihydropteridine Triphosphate Hydrolase (rxn03174_c), EC 3.5.4.16
   2,5-Diamino-6-(5'-triphosphoryl-3',4'-trihydroxy-2'-oxopentyl)- amino-4-oxopyrimidine => H2O + 7,8-Dihydroneopterin 3'-triphosphate  (cytosol)
   Genes: rpr:RP383

10. 2-Amino-4-Hydroxy-6-(Erythro-1,2,3-Trihydroxypropyl) Dihydropteridine Triphosphate Lyase (rxn02986_c), EC 4.2.3.12
   7,8-Dihydroneopterin 3'-triphosphate <=> 6-Pyruvoyltetrahydropterin + Triphosphate  (cytosol)
   Genes: rpr:RP178

11. 7,8-Dihydroneopterin 3'-Triphosphate Acetaldehyde-Lyase (6-Carboxy-5,6,7,8-Tetrahydropterin And Triphosphate-Forming) (rxn16806_c), EC 4.1.2.50
   H2O + 7,8-Dihydroneopterin 3'-triphosphate <=> 2-amino-4-oxo-3,4,5,6,7,8-hexahydropteridine-6-carboxylate + H+ + Acetaldehyde + Triphosphate  (cytosol)
   Genes: rpr:RP178